A KEGG organism pathway
Organism: Fusobacterium vincentii 3_1_27 (Prokaryotes > Bacteria > Fusobacteriota > Fusobacterium)
The steps and any description are KEGG's general ones. This genome's genes are matched to them by orthology.
Only part of this genome's gene assignments is listed here.

[Reactions]
* Acetate <=> Acetyl phosphate. ATP + Acetate <=> ADP + Acetyl phosphate (R00315, EC 2.7.2.1). Catalysed by acetate kinase: HMPREF0405_00621.
* Acetyl phosphate <=> Acetyl-CoA. Acetyl-CoA + Orthophosphate <=> CoA + Acetyl phosphate (R00230, EC 2.3.1.8). Catalysed by phosphate acetyltransferase: HMPREF0405_00620.
* Glycerone phosphate <=> D-Fructose 1,6-bisphosphate. D-Fructose 1,6-bisphosphate <=> Glycerone phosphate + D-Glyceraldehyde 3-phosphate (R01068, EC 4.1.2.13). Catalysed by fructose-bisphosphate aldolase, class I: HMPREF0405_00369.
* D-Fructose 1,6-bisphosphate => D-Fructose 6-phosphate. D-Fructose 1,6-bisphosphate + H2O <=> D-Fructose 6-phosphate + Orthophosphate (R00762, EC 3.1.3.11). Catalysed by fructose-1,6-bisphosphatase II: HMPREF0405_00632; fructose-1,6-bisphosphatase III: HMPREF0405_00974.
* D-Fructose 6-phosphate => D-Fructose 1,6-bisphosphate. ATP + D-Fructose 6-phosphate <=> ADP + D-Fructose 1,6-bisphosphate (R00756, EC 2.7.1.11). Catalysed by 6-phosphofructokinase 1: HMPREF0405_01870.
* 2-Phospho-D-glycerate <=> 3-Phospho-D-glycerate (R01518, EC 5.4.2.11). Catalysed by 2,3-bisphosphoglycerate-dependent phosphoglycerate mutase: HMPREF0405_01040.

This pathway is Methane metabolism - Fusobacterium vincentii 3_1_27.
KEGG pathway fnt00680
Class: Metabolism > Energy metabolism
